One subsystem of 16bestgem Ectocarpus sp7, a genome-scale metabolic model of Ectocarpus: 7 reactions and 28 genes.

1. (5Z)-(15S)-11alpha-hydroxy-9,15-dioxoprostanoate:NAD+
   15-dehydro-prostaglandin E2 + NAD(P)H + H+ -> 13,14-dihydro-15-dehydro-prostaglandin E2 + NAD(P)+  (cytosol)
   Genes: Ec_19_001250_2 and Ec_19_001250_1

2. prostaglandin-endoperoxide synthase
   a reduced two electron carrier + arachidonate + 2 dioxygen -> prostaglandin H2 + H2O + an oxidized electron carrier  (cytosol)
   Genes: (Ec_17_002450_1) or (Ec_17_002430_1) or (Ec_17_002430_1 and Ec_17_002450_1)

3. (5Z,13E)-(15S)-9alpha,11alpha-Epidioxy-15-hydroxyprosta-5,13-
   prostaglandin H2 -> prostaglandin D2  (cytosol)
   Genes: (Ec_00_000320_1) or (Ec_06_008030_1 and Ec_13_000340_1) or (Ec_00_008370_1 and Ec_13_002370_1 and Ec_00_008870_1 and Ec_13_002360_1 and Ec_00_008890_1 and Ec_00_008380_1 and Ec_00_008360_1) or (Ec_18_001805_1) or (Ec_00_008360_1 and Ec_13_002370_1 and Ec_00_008870_1 and Ec_13_002360_1 and Ec_18_001805_1 and Ec_13_000340_1 and Ec_00_000320_1 and Ec_00_008890_1 and Ec_00_008380_1 and Ec_06_008030_1 and Ec_00_008370_1) or (Ec_13_002370_1 and Ec_13_002360_1 and Ec_00_008370_1) or (Ec_00_008360_1) or (Ec_06_002520_1) or (Ec_00_008380_1) or (Ec_00_008870_1) or (Ec_00_008890_1) or (Ec_06_008030_1) or (Ec_00_008870_1 and Ec_00_008360_1) or (Ec_13_002370_1) or (Ec_13_000340_1) or (Ec_13_002360_1 and Ec_00_008370_1) or (Ec_09_003670_1)

4. (5Z,13E)-(15S)-9alpha,11alpha-Epidioxy-15-hydroxyprosta-5,13-
   prostaglandin H2 -> prostaglandin E2  (cytosol)
   Genes: (Ec_10_003530_2 and Ec_10_003530_1) or (Ec_18_003320_1) or (Ec_03_000990_1)

5. (5Z,13E)-(15S)-9alpha,11alpha,15-trihydroxyprosta-5,13-
   NADPH + prostaglandin E2 + H+ -> prostaglandin F2α + NADP+  (cytosol)
   Genes: (Ec_18_004070_2 and Ec_18_004080_1 and Ec_18_004070_1) or (Ec_07_005600_1) or (Ec_18_004080_1) or (Ec_18_004070_2 and Ec_18_004070_1)

6. (5Z,13E)-(15S)-9alpha,11alpha-Epidioxy-15-hydroxyprosta-5,13-
   prostaglandin H2 -> prostaglandin I2  (cytosol)
   Genes: Ec_24_002140_1 and Ec_24_002150_1

7. prostamide F synthase
   a reduced thioredoxin + prostaglandin H2 -> an oxidized thioredoxin + prostaglandin F2α  (cytosol)
   Genes: Ec_01_003660_1

Subsystem: C20 prostanoid biosynthesis